Path2Models BMID000000142236: Carbon fixation in photosynthetic organisms
Organism: Listeria monocytogenes serotype 7 str. SLCC2482
15 reactions and 29 genes.
The model assigns no subsystems; reactions are grouped by the KEGG pathway of their KEGG reaction, so a group may be only a fragment of its pathway. Arrows are two-way because the pipeline did not curate directions.

reaction | equation | compartment | EC | gene rule | PMID
MNXR2184_i: D-fructose-1,6-bisphosphate D-glyceraldehyde-3-phosphate-lyase (glycerone-phosphate-forming) | D-fructofuranose 1,6-bisphosphate(4-) <=> D-glyceraldehyde 3-phosphate + glycerone phosphate | intracellular | 4.1.2.13 | LMOSLCC2482_0362 or LMOSLCC2482_2196 or LMOSLCC2482_2197 or LMOSLCC2482_2560 | -
MNXR2549_i: D-glyceraldehyde-3-phosphate:NAD+ oxidoreductase (phosphorylating) | H(+) + NADH(2-) + 3-phosphonato-D-glyceroyl phosphate(4-) <=> D-glyceraldehyde 3-phosphate + NAD(+) + phosphate | intracellular | 1.2.1.12, 1.2.1.13, 1.2.1.59 | LMOSLCC2482_2462 | -
MNXR5115_i: D-glyceraldehyde-3-phosphate aldose-ketose-isomerase | glycerone phosphate <=> D-glyceraldehyde 3-phosphate | intracellular | 5.3.1.1 | LMOSLCC2482_0348 or LMOSLCC2482_2460 | -
MNXR56324_i: Sedoheptulose-7-phosphate:D-glyceraldehyde-3-phosphate glycolaldehyde transferase | sedoheptulose 7-phosphate(2-) + D-glyceraldehyde 3-phosphate <=> D-xylulose 5-phosphate(2-) + D-ribose 5-phosphate | intracellular | 2.2.1.1 | LMOSLCC2482_0344 or LMOSLCC2482_1079 or LMOSLCC2482_1080 or LMOSLCC2482_1357 or LMOSLCC2482_2679 | -
MNXR55894_i: D-ribose-5-phosphate aldose-ketose-isomerase | D-ribulose 5-phosphate(2-) <=> D-ribose 5-phosphate | intracellular | 5.3.1.20, 5.3.1.6 | LMOSLCC2482_0347 or LMOSLCC2482_0494 or LMOSLCC2482_1022 or LMOSLCC2482_2681 or LMOSLCC2482_2693 | -
MNXR4653_i: D-Ribulose-5-phosphate 3-epimerase | D-xylulose 5-phosphate(2-) <=> D-ribulose 5-phosphate(2-) | intracellular | 5.1.3.1 | LMOSLCC2482_0495 or LMOSLCC2482_0501 or LMOSLCC2482_1880 or LMOSLCC2482_2678 or LMOSLCC2482_2680 | -
MNXR35646_i: D-Fructose 6-phosphate:D-glyceraldehyde-3-phosphate glycolaldehyde transferase | D-xylulose 5-phosphate(2-) + D-erythrose 4-phosphate(2-) <=> D-glyceraldehyde 3-phosphate + beta-D-fructofuranose 6-phosphate(2-) | intracellular | 2.2.1.1 | LMOSLCC2482_0344 or LMOSLCC2482_1079 or LMOSLCC2482_1080 or LMOSLCC2482_1357 or LMOSLCC2482_2679 | -
MNXR2550_i: D-glyceraldehyde-3-phosphate:NADP+ oxidoreductase (phosphorylating) | H(+) + 3-phosphonato-D-glyceroyl phosphate(4-) + NADPH <=> NADP(+) + D-glyceraldehyde 3-phosphate + phosphate | intracellular | 1.2.1.13, 1.2.1.59 | LMOSLCC2482_2462 | -
MNXR39683_i: D-Fructose-1,6-bisphosphate 1-phosphohydrolase | H2O + D-fructofuranose 1,6-bisphosphate(4-) <=> beta-D-fructofuranose 6-phosphate(2-) + phosphate | intracellular | 3.1.3.11 | LMOSLCC2482_0871 or LMOSLCC2482_1628 | -
MNXR3470_i: (S)-malate:NAD+ oxidoreductase (decarboxylating) | NAD(+) + (S)-malate <=> NADH(2-) + CO(2) + pyruvate | intracellular | 1.1.1.38, 1.1.1.39, 1.1.1.40, 4.1.1.3 | LMOSLCC2482_1976 | -
MNXR4389_i: ATP:pyruvate,phosphate phosphotransferase | pyruvate + ATP + phosphate <=> H(+) + diphosphate(3-) + AMP + phosphoenolpyruvate | intracellular | 2.7.9.1 | LMOSLCC2482_1929 | -
MNXR32635_i: L-Alanine:2-oxoglutarate aminotransferase | pyruvate + L-glutamate <=> 2-oxoglutarate + L-alanine zwitterion | intracellular | 2.6.1.2 | LMOSLCC2482_1636 or LMOSLCC2482_1958 | -
MNXR32641_i: L-Aspartate:2-oxoglutarate aminotransferase | oxaloacetate + L-glutamate <=> 2-oxoglutarate + L-aspartate(1-) | intracellular | 2.6.1.1 | LMOSLCC2482_1958 | -
MNXR2186_i: Sedoheptulose 1,7-bisphosphate D-glyceraldehyde-3-phosphate-lyase | D-erythrose 4-phosphate(2-) + glycerone phosphate <=> sedoheptulose 1,7-bisphosphate(4-) | intracellular | 4.1.2.-, 4.1.2.13 | LMOSLCC2482_0362 or LMOSLCC2482_2196 or LMOSLCC2482_2197 or LMOSLCC2482_2560 | -
MNXR4189_i: ATP:3-phospho-D-glycerate 1-phosphotransferase | 3-phosphonato-D-glyceroyl phosphate(4-) + ADP <=> 3-phospho-D-glycerate + ATP | intracellular | 2.7.2.3 | LMOSLCC2482_2461 | -